Omega-6 fatty acid metabolism in Homo sapiens
Subsystem of blankName (saracardoso/Metabolic_Models), a genome-scale metabolic model of Homo sapiens. It holds 39 reactions and 38 genes.

1. MAR02368, EC 1.14.19.3
   H+ + linoleoyl-CoA + NADPH + O2 → gamma-linolenoyl-CoA + 2 H2O + NADP+  (cytosol)
   Genes: FADS2 or FADS1 or FADS3

2. MAR02371, EC 2.3.1.199
   gamma-linolenoyl-CoA + H+ + malonyl-CoA → 3-oxo-dihomo-gamma-linolenoyl-CoA + CO2 + CoA  (cytosol)
   Genes: ELOVL5 or ELOVL1 or ELOVL4 or ELOVL3 or ELOVL7 or ELOVL6 or ELOVL2
   Evidence: PMID 10970790, 10970790

3. MAR02374
   3-oxo-dihomo-gamma-linolenoyl-CoA + H+ + NADPH → 3(S)-hydroxy-dihomo-gamma-linolenoyl-CoA + NADP+  (cytosol)

4. MAR02376
   3(S)-hydroxy-dihomo-gamma-linolenoyl-CoA → H2O + trans-2-cis,cis,cis-8,11,14-eicosatetraenoyl-CoA  (cytosol)

5. MAR02378, EC 1.3.1.93
   H+ + NADPH + trans-2-cis,cis,cis-8,11,14-eicosatetraenoyl-CoA → dihomo-gamma-linolenoyl-CoA + NADP+  (cytosol)
   Genes: TECR or TECRL
   Evidence: PMID 10970790, 10970790

6. MAR02380, EC 1.14.19.-
   dihomo-gamma-linolenoyl-CoA + H+ + NADPH + O2 → arachidonyl-CoA + 2 H2O + NADP+  (cytosol)
   Genes: FADS2 or FADS1 or FADS3 Closed in the default model.

7. MAR02383, EC 2.3.1.199
   arachidonyl-CoA + H+ + malonyl-CoA → 3-oxo-docosa-7,10,13,16-all-cis-tetraenoyl-CoA + CO2 + CoA  (cytosol)
   Genes: ELOVL5 or ELOVL1 or ELOVL4 or ELOVL3 or ELOVL7 or ELOVL6 or ELOVL2
   Evidence: PMID 10970790, 10970790

8. MAR02387, EC 1.1.1.330
   3-oxo-docosa-7,10,13,16-all-cis-tetraenoyl-CoA + H+ + NADPH → 3(S)-hydroxy-docosa-7,10,13,16-all-cis-tetraenoyl-CoA + NADP+  (cytosol)
   Genes: HSD17B12
   Evidence: PMID 10970790, 10970790

9. MAR02389, EC 4.2.1.134
   3(S)-hydroxy-docosa-7,10,13,16-all-cis-tetraenoyl-CoA → (2E,7Z,10Z,13Z,16Z)-docosapentaenoyl-CoA + H2O  (cytosol)
   Genes: HACD3 or HIGD2A or HACD1 or HACD4 or HACD2
   Evidence: PMID 10970790, 10970790

10. MAR02391
   (2E,7Z,10Z,13Z,16Z)-docosapentaenoyl-CoA + H+ + NADPH → (7Z,10Z,13Z,16Z)-docosatetraenoyl-CoA + NADP+  (cytosol)

11. MAR02393
   (7Z,10Z,13Z,16Z)-docosatetraenoyl-CoA + H+ + NADPH + O2 → (4Z,7Z,10Z,13Z,16Z)-docosapentaenoyl-CoA + 2 H2O + NADP+  (cytosol)

12. MAR02395, EC 2.3.1.199
   (7Z,10Z,13Z,16Z)-docosatetraenoyl-CoA + H+ + malonyl-CoA → 3-oxo-tetracosa-9,12,15,18-all-cis-tetraenoyl-CoA + CO2 + CoA  (cytosol)
   Genes: ELOVL5 or ELOVL1 or ELOVL4 or ELOVL3 or ELOVL7 or ELOVL6 or ELOVL2

13. MAR02397, EC 1.1.1.330
   3-oxo-tetracosa-9,12,15,18-all-cis-tetraenoyl-CoA + H+ + NADPH → 3(S)-hydroxy-tetracosa-12,15,18,21-all-cis-tetraenoyl-CoA + NADP+  (cytosol)
   Genes: HSD17B12
   Evidence: PMID 10970790, 10970790

14. MAR02399, EC 4.2.1.134
   3(S)-hydroxy-tetracosa-12,15,18,21-all-cis-tetraenoyl-CoA → 2-trans-9,12,15,18-all-cis-tetracosapentaenoyl-CoA + H2O  (cytosol)
   Genes: HACD3 or HIGD2A or HACD1 or HACD4 or HACD2
   Evidence: PMID 10970790, 10970790

15. MAR02401, EC 1.3.1.93
   2-trans-9,12,15,18-all-cis-tetracosapentaenoyl-CoA + H+ + NADPH → (9Z,12Z,15Z,18Z)-tetracosatetraenoyl-CoA + NADP+  (cytosol)
   Genes: TECR or TECRL
   Evidence: PMID 10970790, 10970790

16. MAR02403
   (9Z,12Z,15Z,18Z)-tetracosatetraenoyl-CoA + H+ + NADPH + O2 → (6Z,9Z,12Z,15Z,18Z)-tetracosapentaenoyl-CoA + 2 H2O + NADP+  (cytosol) Closed in the default model.

17. MAR02415, EC 2.3.1.199
   dihomo-gamma-linolenoyl-CoA + H+ + malonyl-CoA → 3-oxo-docosa-cis,cis,cis-10,13,16-trienoyl-CoA + CO2 + CoA  (cytosol)
   Genes: ELOVL5 or ELOVL1 or ELOVL4 or ELOVL3 or ELOVL7 or ELOVL6 or ELOVL2
   Evidence: PMID 10970790, 10970790

18. MAR02417, EC 1.1.1.330
   3-oxo-docosa-cis,cis,cis-10,13,16-trienoyl-CoA + H+ + NADPH → 3(S)-hydroxy-10,13,16-all-cis-docosatrienoyl-CoA + NADP+  (cytosol)
   Genes: HSD17B12
   Evidence: PMID 10970790, 10970790

19. MAR02419, EC 4.2.1.134
   3(S)-hydroxy-10,13,16-all-cis-docosatrienoyl-CoA → H2O + trans,cis,cis,cis-2,10,13,16-docosatetraenoyl-CoA  (cytosol)
   Genes: HACD3 or HIGD2A or HACD1 or HACD4 or HACD2
   Evidence: PMID 10970790, 10970790

20. MAR02421, EC 1.3.1.93
   H+ + NADPH + trans,cis,cis,cis-2,10,13,16-docosatetraenoyl-CoA → 10,13,16-docosatrienoyl-CoA + NADP+  (cytosol)
   Genes: TECR or TECRL
   Evidence: PMID 10970790, 10970790

21. MAR02408, EC 1.3.3.6
   (6Z,9Z,12Z,15Z,18Z)-tetracosapentaenoyl-CoA + O2 → H2O2 + trans-2-all-cis-6,9,12,15,18-tetracosahexaenoyl-CoA  (peroxisome)
   Genes: ACOX3 or ACOX1
   Evidence: PMID 11734209, 11734209

22. MAR02409, EC 4.2.1.17
   H2O + trans-2-all-cis-6,9,12,15,18-tetracosahexaenoyl-CoA → 3(S)-hydroxy-tetracosa-6,9,12,15,18-all-cis-pentaenoyl-CoA  (peroxisome)
   Genes: HADHA and EHHADH and ECI1 and ECI2
   Evidence: PMID 11734209, 11734209

23. MAR02410, EC 1.1.1.35, 1.1.1.211
   3(S)-hydroxy-tetracosa-6,9,12,15,18-all-cis-pentaenoyl-CoA + NAD+ → 3-oxo-all-cis-6,9,12,15,18-tetracosapentaenoyl-CoA + H+ + NADH  (peroxisome)
   Genes: ACAA1 and EHHADH and HSD17B4
   Evidence: PMID 11734209, 11734209

24. MAR02411, EC 2.3.1.16
   3-oxo-all-cis-6,9,12,15,18-tetracosapentaenoyl-CoA + CoA → (4Z,7Z,10Z,13Z,16Z)-docosapentaenoyl-CoA + acetyl-CoA  (peroxisome)
   Genes: ACAA1 and MYO5B
   Evidence: PMID 11734209, 11734209 Closed in the default model.

25. MAR02423, EC 2.3.1.199
   H+ + linoleoyl-CoA + malonyl-CoA → 3-oxoeicosa-cis,cis-11,14-dienoyl-CoA + CO2 + CoA  (cytosol)
   Genes: ELOVL5 or ELOVL1 or ELOVL4 or ELOVL3 or ELOVL7 or ELOVL6 or ELOVL2
   Evidence: PMID 10970790, 10970790

26. MAR02426, EC 1.1.1.330
   3-oxoeicosa-cis,cis-11,14-dienoyl-CoA + H+ + NADPH → (3S)-hydroxy-eicosa-cis,cis-11,14-dienoyl-CoA + NADP+  (cytosol)
   Genes: HSD17B12
   Evidence: PMID 10970790, 10970790

27. MAR02428, EC 4.2.1.134
   (3S)-hydroxy-eicosa-cis,cis-11,14-dienoyl-CoA → H2O + trans,cis,cis-2,11,14-eicosatrienoyl-CoA  (cytosol)
   Genes: HACD3 or HIGD2A or HACD1 or HACD4 or HACD2
   Evidence: PMID 10970790, 10970790

28. MAR02430, EC 1.3.1.93
   H+ + NADPH + trans,cis,cis-2,11,14-eicosatrienoyl-CoA → (11Z,14Z)-eicosadienoyl-CoA + NADP+  (cytosol)
   Genes: TECR or TECRL
   Evidence: PMID 10970790, 10970790

29. MAR02433, EC 2.3.1.199
   (11Z,14Z)-eicosadienoyl-CoA + H+ + malonyl-CoA → 3-oxodocasa-cis,cis-13,16-dienoyl-CoA + CO2 + CoA  (cytosol)
   Genes: ELOVL5 or ELOVL1 or ELOVL4 or ELOVL3 or ELOVL7 or ELOVL6 or ELOVL2
   Evidence: PMID 10970790, 10970790

30. MAR02434, EC 1.1.1.330
   3-oxodocasa-cis,cis-13,16-dienoyl-CoA + H+ + NADPH → (3S)-hydroxy-docasa-cis,cis-13,16-dienoyl-CoA + NADP+  (cytosol)
   Genes: HSD17B12
   Evidence: PMID 10970790, 10970790

31. MAR02435, EC 4.2.1.134
   (3S)-hydroxy-docasa-cis,cis-13,16-dienoyl-CoA → H2O + trans,cis,cis-2,13,16-docasatrienoyl-CoA  (cytosol)
   Genes: HACD3 or HIGD2A or HACD1 or HACD4 or HACD2
   Evidence: PMID 10970790, 10970790

32. MAR02436, EC 1.3.1.93
   H+ + NADPH + trans,cis,cis-2,13,16-docasatrienoyl-CoA → (13Z,16Z)-docosadienoyl-CoA + NADP+  (cytosol)
   Genes: TECR or TECRL
   Evidence: PMID 10970790, 10970790

33. MAR03452, EC 1.3.8.7, 1.3.8.8, 1.3.8.9, 1.3.99.-
   FAD + gamma-linolenoyl-CoA → (2E,6Z,9Z,12Z)-octadecatetraenoyl-CoA + FADH2  (mitochondria)
   Genes: ACADVL or ACADL or ACADM or ACAD9
   Evidence: PMID 10407780, 7775433

34. MAR03453, EC 4.2.1.17
   (2E,6Z,9Z,12Z)-octadecatetraenoyl-CoA + H2O → 3(S)-hydroxy-(6Z,9Z,12Z)-octadecatrienoyl-CoA  (mitochondria)
   Genes: HADHA and EHHADH and ECHS1
   Evidence: PMID 10407780, 7775433

35. MAR03454, EC 1.1.1.35, 1.1.1.211
   3(S)-hydroxy-(6Z,9Z,12Z)-octadecatrienoyl-CoA + NAD+ ⇌ 3-oxo-(6Z,9Z,12Z)-octadecatrienoyl-CoA + H+ + NADH  (mitochondria)
   Genes: HSD17B10 and HADHA and HADH
   Evidence: PMID 10407780, 7775433

36. MAR03455, EC 2.3.1.16, 1.1.1.211
   (4Z,7Z,10Z)-hexadecatrienoyl-CoA + acetyl-CoA ⇌ 3-oxo-(6Z,9Z,12Z)-octadecatrienoyl-CoA + CoA  (mitochondria)
   Genes: HADHA and HADHB and ACAA2
   Evidence: PMID 10407780, 7775433

37. MAR03456, EC 1.3.8.7, 1.3.8.8, 1.3.8.9, 1.3.99.-
   (4Z,7Z,10Z)-hexadecatrienoyl-CoA + O2 → (2E,4Z,7Z,10Z)-hexadecatetraenoyl-CoA + H2O2  (mitochondria)
   Genes: ACADVL or ACADL or ACADM or ACAD9
   Evidence: PMID 10407780, 7775433

38. MAR03457, EC 1.3.1.34
   (2E,4Z,7Z,10Z)-hexadecatetraenoyl-CoA + H+ + NADPH ⇌ (3Z,7Z,10Z)-hexadecatrienoyl-CoA + NADP+  (mitochondria)
   Genes: DECR1 or DECR2
   Evidence: PMID 10407780, 7775433

39. MAR03458, EC 5.3.3.8
   (3Z,7Z,10Z)-hexadecatrienoyl-CoA → trans,cis,cis-2,7,10-hexadecatrienoyl-CoA  (mitochondria)
   Genes: ECI1 or ECI2
   Evidence: PMID 10407780, 7775433

Genes: FADS2, FADS1, FADS3, ELOVL5, ELOVL1, ELOVL4, ELOVL3, ELOVL7, ELOVL6, ELOVL2, TECR, TECRL, HSD17B12, HACD3, HIGD2A, HACD1, HACD4, HACD2, ACOX3, ACOX1, HADHA, EHHADH, ECI1, ECI2, ACAA1, HSD17B4, MYO5B, ACADVL, ACADL, ACADM, ACAD9, ECHS1, HSD17B10, HADH, HADHB, ACAA2, DECR1, DECR2